Flavonoid, isoflavonoid, and polyphenol metabolism in Streptococcus mutans TCI 169
Subsystem of AGORA2 Streptococcus mutans TCI 169, a genome-scale metabolic model of Streptococcus mutans TCI 169, version 2.01. It holds 15 reactions and 15 genes.

- S-Adenosyl-L-methionine + zymosterol <=> S-Adenosyl-L-homocysteine + Fecosterol + H+ in the cytosol. S-Adenosyl-L-methionine:zymosterol C-methyltransferase, encoded by WP_002263663.1 or K91_RS0104220.
- S-Adenosyl-L-methionine + Cycloartenol <=> 24-Methylenecycloartanol + S-Adenosyl-L-homocysteine + H+ in the cytosol. S-Adenosyl-L-methionine: Cycloartenol Methyltransferase, encoded by K91_RS0104220 or WP_002263663.1.
- Caffeoyl-CoA + Pelargonidin 3,5-di-beta-D-glucoside <=> CoA + H+ + Pelargonidin 3-glucoside 5-caffeoylglucoside in the cytosol. hydroxycinnamoyl-CoA:anthocyanidin 3,5-diglucoside 5-O-glucoside-6-O-hydroxycinnamoyltransferase, encoded by K91_RS0107395.
- Caffeoyl-CoA + Delphinidin 3,5-diglucoside <=> CoA + Delphinidin 3-glucoside 5-caffoyl-glucoside + H+ in the cytosol. hydroxycinnamoyl-CoA:anthocyanidin 3,5-diglucoside 5-O-glucoside-6-O-hydroxycinnamoyltransferase, encoded by K91_RS0107395.
- 4-coumaroyl-CoA(4-) + Pelargonidin 3,5-di-beta-D-glucoside <=> Pelargonidin 3-O-beta-D-glucoside 5-O-(6-coumaroyl-beta-D-glucoside) + CoA in the cytosol. hydroxycinnamoyl-CoA:anthocyanidin 3,5-diglucoside 5-O-glucoside-6-O-hydroxycinnamoyltransferase, encoded by K91_RS0107395.
- 4-coumaroyl-CoA(4-) + Delphinidin 3,5-diglucoside <=> Delphinidin 3-O-beta-D-glucoside 5-O-(6-coumaroyl-beta-D-glucoside) + CoA in the cytosol. hydroxycinnamoyl-CoA:anthocyanidin 3,5-diglucoside 5-O-glucoside-6-O-hydroxycinnamoyltransferase, encoded by K91_RS0107395.
- Caffeoyl-CoA + Cyanin <=> Cyanidin 3-glucoside 5-caffeoylglucoside + CoA + H+ in the cytosol. hydroxycinnamoyl-CoA:anthocyanidin 3,5-diglucoside 5-O-glucoside-6-O-hydroxycinnamoyltransferase, encoded by K91_RS0107395.
- 4-coumaroyl-CoA(4-) + Cyanin <=> Cyanidin 3-O-beta-D-glucoside 5-O-(6-coumaroyl-beta-D-glucoside) + CoA in the cytosol. hydroxycinnamoyl-CoA:anthocyanidin 3,5-diglucoside 5-O-glucoside-6-O-hydroxycinnamoyltransferase, encoded by K91_RS0107395.
- NAD+ + (R)-Mandelate <=> Benzoylformate + H+ + NADH in the cytosol. (R)-mandelate:NAD+ 2-oxidoreductase, encoded by I6L88_RS04405 or K91_RS0104415.
- H2O + NAD+ + (R)-(+)-Citronellal <=> Citronellate + 2 H+ + NADH in the cytosol. (R)-(+)-Citronellal:NAD+ Oxidoreductase, encoded by K91_RS0104415 or I6L88_RS04405.
- H2O + NAD+ + (S)-3,7-Dimethyloct-6-enal <=> Citronellate + 2 H+ + NADH in the cytosol. (S)-(-)-Citronellal:NAD+ Oxidoreductase, encoded by I6L88_RS04405 or K91_RS0104415.
- NADP+ + Thiomorpholine 3-carboxylate <=> 3,4-Dehydrothiomorpholine-3-carboxylate + H+ + NADPH in the cytosol. thiomorpholine-3-carboxylate:NADP+ 5,6-oxidoreductase, encoded by WP_002262250.1 or WP_002262026.1 or I6L88_RS03975 or I6L88_RS09460.
- NAD+ + Thiomorpholine 3-carboxylate <=> 3,4-Dehydrothiomorpholine-3-carboxylate + H+ + NADH in the cytosol. thiomorpholine-3-carboxylate:NAD+ 5,6-oxidoreductase, encoded by WP_002262026.1 or WP_002262250.1 or I6L88_RS03975 or I6L88_RS09460.
- Violaxanthin <=> Neoxanthin in the cytosol. violaxanthin-neoxanthin isomerase (epoxide-opening), encoded by WP_002290305.1 or WP_019805659.1 or I6L88_RS05645 or I6L88_RS03910 or K91_RS0102680 or WP_002262238.1.
- 9-cis-Neoxanthin <=> 9-cis-Violaxanthin in the cytosol. violaxanthin-neoxanthin isomerase (epoxide-opening), encoded by I6L88_RS03910 or WP_002262238.1 or K91_RS0102680 or WP_019805659.1 or I6L88_RS05645 or WP_002290305.1.